One subsystem of BC (cumbof/muODE), a genome-scale metabolic model of an organism or community that the file does not name: 5 reactions and 4 genes.

1. D-fructose-1,6-bisphosphate D-glyceraldehyde-3-phosphate-lyase (glycerone-phosphate-forming), EC 4.1.2.13
   D-fructose-1,6-bisphosphate <=> Glycerone-phosphate + Glyceraldehyde3-phosphate  (cytosol)
   Genes: CP022412_2_3222 or CP022412_2_3282

2. Sedoheptulose 1,7-bisphosphate D-glyceraldehyde-3-phosphate-lyase, EC 4.1.2.13
   Sedoheptulose 1,7-bisphosphate <=> Glycerone-phosphate + D-Erythrose4-phosphate  (cytosol)
   Genes: CP022412_2_3222 or CP022412_2_3282

3. D-Fructose 1-phosphate D-glyceraldehyde-3-phosphate-lyase, EC 4.1.2.13
   D-fructose-1-phosphate <=> Glycerone-phosphate + D-Glyceraldehyde  (cytosol)
   Genes: CP022412_2_3222 or CP022412_2_3282

4. beta-D-fructose-1,6-bisphosphate D-glyceraldehyde-3-phosphate-lyase (glycerone-phosphate-forming), EC 4.1.2.13
   1,6-di-O-phosphonato-beta-D-fructofuranose <=> Glycerone-phosphate + Glyceraldehyde3-phosphate  (cytosol)
   Genes: CP022412_2_3222 or CP022412_2_3282

5. ATP:Sedoheptulose 7-phosphate 1-phosphotransferase, EC 2.7.1.11
   ATP + Sedoheptulose7-phosphate => H+ + ADP + Sedoheptulose 1,7-bisphosphate  (cytosol)
   Genes: CP022412_2_3568 or CP022412_2_846

Subsystem: sedoheptulose bisphosphate bypass